AGORA2 Enterococcus faecium VRE 84: Exchange/demand reaction
Organism: Enterococcus faecium VRE 84
484 reactions and 120 genes.

1. Demand for ATP, Cytosolic
   ATP + H2O → ADP + H+ + phosphate  (cytosol)

2. DNA replication
   → DNA replication  (cytosol)
   Genes: SMG_RS04105 and SMG_RS11480 and SMG_RS11435 and (SMG_RS16555 or SMG_RS12945) and SMG_RS11680 and SMG_RS10935 and SMG_RS11610 and (SMG_RS04135 or SMG_RS16955) and (SMG_RS13680 or SMG_RS12700) and SMG_RS04120 and SMG_RS12950 and SMG_RS07420 and SMG_RS07395 and unknown gene and SMG_RS11675 and SMG_RS11720 and SMG_RS04125 and SMG_RS18055 and SMG_RS11430 and SMG_RS04110 and (SMG_RS15770 or SMG_RS13300 or SMG_RS19450) and SMG_RS04600 and unknown gene

3. Protein biosynthesis
   → Protein biosynthesis  (cytosol)
   Genes: SMG_RS04150 and SMG_RS14515 and SMG_RS04395 and SMG_RS15525 and SMG_RS18370 and unknown gene and SMG_RS04435 and SMG_RS07540 and SMG_RS10930 and SMG_RS04370 and SMG_RS13340 and SMG_RS08750 and SMG_RS04400 and SMG_RS04375 and SMG_RS04465 and SMG_RS14510 and SMG_RS07730 and SMG_RS08975 and SMG_RS04355 and SMG_RS04460 and SMG_RS14560 and SMG_RS04875 and SMG_RS14075 and SMG_RS04385 and SMG_RS14050 and SMG_RS04490 and SMG_RS04470 and SMG_RS04450 and (SMG_RS04995 or SMG_RS04440 or SMG_RS17455) and SMG_RS04030 and SMG_RS04510 and SMG_RS04540 and SMG_RS04100 and SMG_RS04415 and SMG_RS05830 and SMG_RS17885 and SMG_RS04380 and SMG_RS04390 and SMG_RS05215 and SMG_RS04500 and SMG_RS08970 and SMG_RS17390 and (SMG_RS17460 or SMG_RS19475) and SMG_RS13360 and SMG_RS07335 and SMG_RS04405 and SMG_RS18195 and SMG_RS04420 and SMG_RS08755 and SMG_RS10755 and SMG_RS07550 and SMG_RS04740 and SMG_RS10490 and SMG_RS05210 and SMG_RS19410 and SMG_RS12930 and SMG_RS17895 and SMG_RS04140 and SMG_RS18065 and SMG_RS04410 and SMG_RS04455 and SMG_RS17385 and SMG_RS04425 and SMG_RS12935 and (SMG_RS17470 or SMG_RS13485 or SMG_RS08930) and SMG_RS10760 and SMG_RS14280 and SMG_RS12940 and SMG_RS09595 and SMG_RS08980 and SMG_RS04430 and SMG_RS04495 and SMG_RS10765 and SMG_RS04350 and SMG_RS04445 and SMG_RS04130 and SMG_RS18170

4. RNA transcription
   → RNA transcription  (cytosol)
   Genes: unknown gene and SMG_RS09140 and SMG_RS14055 and SMG_RS04095 and SMG_RS13290 and unknown gene and SMG_RS04595 and SMG_RS04505 and SMG_RS11580 and SMG_RS17305 and SMG_RS11715 and SMG_RS09135 and (SMG_RS17300 or SMG_RS13965 or SMG_RS19575)

Boundary reactions, cytosol, leaves the system: 2-(Hydroxymethyl)phenol; 4-Hydroxy-benzyl alcohol; 5-deoxyribose; Hydroquinone; Sodium; teichuronic acid (GlcA + GalNac, 45 repeating unit).

Boundary reactions, cytosol, both ways: 4,5-dihydroxy-2,3-pentanedione; Produced biomass; Peptidoglycan polymer (n-1 subunits).

Boundary reactions, extracellular space, both ways: 1,2-Diacyl-sn-glycerol (dioctadecanoyl, n-C18:0); 1,5-Diaminopentane; 1-hydroxy S-ibuprofen; 1-hydroxy S-ibuprofen-glucuronide; 1-OH-midazolam-glucuronide; 1-OH-midazolam; 2-hydroxy-atorvastatin-acid / ortho-hydroxy-atorvastatin acid; 2-hydroxy-atorvastatin-acyl-glucuronide; 2-hydroxy-atorvastatin-lactone / ortho-hydroxy-atorvastatin lactone; 2-hydroxy-atorvastatin-lactone-glucuronide; 2-hydroxy-S-ibuprofen; 2-hydroxy S-ibuprofen-glucuronide; 2-Oxobutanoate; 2-Hydroxycarbamazepine; 2-Hydroxy Carbamazepine Glucuronide; 2-Hydroxymetronidazole; 2-Hydroxymetronidazole Glucuronide; L-dopa; 3-hydroxy S-ibuprofen; 3-hydroxy S-ibuprofen-glucuronide; 3-methoxy-acetaminophen; 3-Hydroxycarbamazepine; 3-Hydroxy Carbamazepine Glucuronide; 3-Hydroxydesloratadine; 3-Hydroxydesloratadine Glucuronide; 3-Hydroxy N-Desethylamiodarone (3-Hydroxy_MDEA) (M8); 3-Hydroxy N-Desethylamiodarone Glucuronide (3-Hydroxy_MDEA_Glc) (M15); 3-Hydroxymorphinan; 3-Hydroxymorphinan O-Glucuronide; 4-Aminobutanoate; 4-Amino-5-hydroxymethyl-2-methylpyrimidine; 4-Dehydroxytempol; 4-Dehydroxytempol 1-O-Glucuronide; 4-OH-midazolam-glucuronide; 4-Hydroxydiclofenac; 4-Hydroxydiclofenac Glucuronide; 4-Hydroxybenzyl Ketoprofen; 4-Hydroxybenzyl Ketoprofen Glucuronide; 4-Hydroxy Levamisole (M1); 4-Hydroxy Levamisole Glucuronide; 4-Hydroxymethamphetamine; 4-Hydroxymethamphetamine Glucuronide; 4-Hydroxypropanolol; 4-Hydroxypropranolol Glucuronide; 4-Hydroxytriazolam; 4-Hydroxy Triazolam Glucuronide; 4-Hydroxyvoriconazole; 4-Hydroxyvoriconazole Glucuronide; 4-OH-midazolam; 5-Hydroxy-Sulfapyridine; 5-Hydroxy-Sulfapyridine-O-Glucuronide; 5-hydroxy-fluvastatin; 5-hydroxy-fluvastatin-glucuronide; 6-beta-OH-gliclazide; 6-beta-OH-gliclazide-glucuronide; 6-hydroxy-fluvastatin; 6-hydroxy-fluvastatin-glucuronide; 7-Aminoclonazepam; 7-beta-OH-gliclazide; 7-beta-OH-gliclazide-glucuronide; 7-hydroxy-Efavirenz; 7-hydroxy-Efavirenz Glucuronide; 8,14-Dihydroxyefavirenz; 8,14-Dihydroxyefavirenz Glucuronide; 8-hydroxy-Efavirenz; 8-hydroxy-Efavirenz Glucuronide; chenodeoxycholate; N-Hydroxylated Phenacetin; N-Hydroxylated Phenacetin Glucuronide; R-6-Hydroxywarfarin; R-6-Hydroxywarfarin Glucuronate; R-7-Hydroxywarfarin; R-7-Hydroxy Warfarin Glucuronate; R-8-Hydroxywarfarin; R-8-Hydroxywarfarin Glucuronate; S-4-Hydroxywarfarin; S-4-Hydroxywarfarin Glucuronate; S-6-Hydroxywarfarin; S-6-Hydroxywarfarin Glucuronate; Acetate; Acetyl 4-Aminobenzoylglycine; Acetyl 4-Aminobenzoylglycine Glucuronide; Acetaldehyde; N-acetyl-D-glucosamine; acetaminophen/ paracetamol; Acetaminophen Glucuronide; Acetaminophen glucuronide; (R)-Acetoin; Adenosine; Adenosylcobalamin; D-alanine; L-alanine; L-alanyl-L-aspartate; L-alanyl-L-glutamine; L-alanyl-L-glutamate; L-alanylglycine; L-alanyl-L-histidine; L-alanyl-L-leucine; L-alanyl-L-threonine; 4-Hydroxyalprazolam; 4-Hydroxyalprazolam Glucuronide; Alpha-Hydroxyalprazolam; Alpha-Hydroxyalprazolam Glucuronide; Desmethylalfentanil (AM14); Desmethylalfentanil Glucuronide (AM14 Glucuronide); AM1c (cyclosporine); AM1c-glucuronide (cyclosporine); N-(4-Hydroxyphenyl)Propanamide (AM5); N-(4-Hydroxyphenyl)Propanamide Glucuronide (AM5 Glucuronide); Desmethylnoralfentanil (AM6); Desmethylnoralfentanil Glucuronide (AM6 Glucuronide); Amiodarone; Carboxylamiodarone (M12); Carboxylamiodarone Glucuronide (M19); Amiodarone Glucuronide (M16); 4-Aminobenzoylglycine; 4-Aminobenzoylglycine Glucuronide; Oxidation Product Of M3 M6; Amantadine M6 Glucuronide; 7-Amino Nitrozepam; L-arabinose; Arabinotriose; Arbutin; L-arginine; Arsenobetaine; atorvastatin-acid; atorvastatin-acyl-glucuronide / G2; atorvastatin-ether-glucuronide -G1; atorvastatin-lactone; atorvastatin-lactone-ether-glucuronide / G3; (Bis-(P-Hydroxyphenyl)-Pyridyl-2-Methane; Bis-(P-Hydroxy-Phenyl)-Pyridyl-2-Methane Glucuronide; BILR 355; BILR M10; BILR M12; BILR M14; BILR M15; BILR M16; BILR M7; Bosentan; Bosentan Glucuronide; Biotin; benzoate; Benzoic Acid Glucuronide; calcium(2+); S-carboxy ibuprofen; S-carboxy ibuprofen glucuronide; Carbamazepine; Carbamazepine Glucuronide; Cadmium.

Boundary reactions, extracellular space, both ways: CD6168; CD6168 Glucuronide; cellobiose; L-cysteinylglycine; Chloramphenicol; Chloramphenicol 3-Glucuronide; Choline; Cholate; Choline sulfate; Chloride; Celecoxib; Carboxycelecoxib; Carboxycelecoxib Glucuronide; Celecoxib Glucuronide; Clopidogrel Carboxylic Acid; Clopidogrel Acyl-Beta-D-Glucuronide; Carbon dioxide; Co2+; L-Carnitine; cerivastatin-M1; cerivastatin-M23; crotonobetaine; Cu2+; cerivastatin-M1-glucuronide; cerivastatin-M23-glucuronide; Clonazepam; Deaminated Amiodarone (M5); Deaminated Amiodarone Glucuronide (M14); Diclofenac; Diclofenac Acyl Glucuronide; Di-N-Desethylamiodarone (DDEA); Di-N-Desethylamiodarone Glucuronide Conjugate (DDEA_Glc); Desmethylastemizole; Desmethylastemozole Glucuronide; Gemcitabine; 2,2-Difluorodeoxyuridine; glycochenodeoxycholate; 1,4-Dihydroxy-2-naphthoate; Digoxin; Digoxin 16-Glucuronide; Deleobuvir; Deleobuvir Glucuronide; 5-O-Desmethyl Donepezil; 6-O-Desmethyldonepezil; Donepezil Metabolite M11; Donepezil Metabolite M12; Donepezil Metabolite M13; Donepezil Metabolite M14; Donepezil Metabolite M9; Etravarine Dihydroxylated (M4, M5, M6); Etravarine Dihydroxylated Glucuronide; Dihydroxyvoriconazole; Dihydroxyvoriconazole Glucuronide; Dopamine; 2-deoxy-D-ribose; Dextrorphan; Dextrorphan O-Glucuronide; Efavirenz; Efavirenz Glucuronide; Eltrombopag; Eltrombopag Glucuronide (M2); Eltrombopag M3 (Glucuronide Conjugate); Eltrombopag M4 (Glucuronide Conjugate); Estradiol c; Estriol c; Estrone cytosol; Ethanol; Ezetimibe; Ezetimibe Glucuronide; Fe2+; Fe3+; Ferrichrome; Folate; Formate; D-Fructose; fluvastatin; fluvstatin-glucuronide; des-isopropyl-dihydro-fluvastatin-tetranor; des-isopropyl-dihydro-fluvastatin-tetranor-glucuronide; D-Galactose; galactitol; D-Glucosamine; gamma-butyrobetaine; glycocholate; glucuronide-conjugate of 3-methoxy-acetaminophen; D-glucose; D-glucuronate; L-glutamine; Galantamine; Galantamine Glucuronide; L-glutamate; Glycine; Glycyl-L-asparagine; Glycyl-L-aspartate; glycine betaine; Glycerol; Gly-Cys; Glycyl-L-glutamine; Glycyl-L-glutamate; Glycylleucine; Glycyl-L-methionine; Glycylphenylalanine; Glycylproline; Glycyl-L-tyrosine; Gemfibrozil; Gemfibrozil 1-O-Beta-Glucuronide; Gemfibrozil M1 (4-Ring Hydroxylated Metabolite); Gemfibrozil M2 (Benzyl Alcohol Metabolite); Gemfibrozil M3 (Benzoic Acid Metabolite); M3 Glucuronide; M2 Glucuronide; M1 Glucuronide; glucuronide-thiomethyl-acetaminophen conjugate; proton; Water; Hg2+; L-histidine; Hesperetin; Hesperetin 3,7-Diglucuronide; Hesperetin 3-O-Glucuronide (Aglycone Of Hesperidin); Hesperetin 3-O-Sulfate; Hesperetin 3-O-Glucuronide 7-Sulfate; Hesperetin 7-O-Glucuronide (Aglycone Of Hesperidin); Hesperetin 7-O-Sulfate; Hesperetin 7-O-Glucuronide 3-Sulfate; Hypoxanthine; ibuprofen-S; ibuprofen acyl glucuronide; L-isoleucine; Indomethacin; Indomethacin Glucuronide; Indinavir; Indanyl Glucuronide M1; Isosorbide 5-Mononitrate; Isosorbide 5-Mononitrate 2-Beta-D-Glucuronide; potassium; Kestose (2 fru, 1 glc inulin-type fructo-oligosaccharide); Kestopentaose (4 fru, 1 glc inulin-type fructo-oligosaccharide); Kestotetraose (3 fru, 1 glc inulin-type fructo-oligosaccharide); Ketoprofen (2-(3-Benzoylphenyl)Propionic Acid); Ketoprofen Glucuronide; D-lactate; L-lactate; Lactulose; Lactose; L-leucine; Losartan-E3174/ losartan-M6; Losartan; Losartan-N1-glucuronide; Losartan-M4 (glucuronide derivative).

Boundary reactions, extracellular space, both ways: Losartan-N2-glucuronide / Losartan-M7; L-lysine; Maltose; Maltohexaose; maltotriose; D-Mannose; mannotriose (beta-1,4); Midazolam; Midazolam Glucuronide; Midazolam-Glucuronide; Melibiose; D-Methionine; L-methionine; L-methionyl-L-alanine; L-methionine-R-sulfoxide; L-Methionine Sulfoxide; magnesium; Misonidazole; Misonidazole Glucuronide; Mn2+; D-Mannitol; Menaquinone 7; Menaquinone 8; Morphine; Morphine 3-Glucuronide; Morphine 6-Glucuronide; Metronidazole; Metronidazole Beta-D-Glucuronide; Sodium; Nicotinate; Nitrosochloramphenicol; Ammonium; Nitrite; Nisoldipine (M5); Nisoldipine (M5) Glucuronide; Norverapamil; Norverapamil Glucuronide; Nitrazepam, Benzalin, Neozepam; O2; O-Desmethylepigalantamine; O-Desmethylepigalantamine Glucuronide; O-Desmethylgalantamine; O-Desmethylgalantamine Glucuronide; Etravarine Monohydroxylated (M1, M2, M3); Etravarine Monohydroxylated Glucuronide (M7); P-Hydroxyphenobarbital; Phenobarbital O-Glucuronide; Ornithine; Lead; Protoheme; p-hydroxyphenylpropionic acid; 3-(3-Hydroxyphenyl)Propionate Glucuronide; Phenacetin Glucuronide; hydrogenphosphate; (R)-Pantothenate; L-proline; Probenecid; Probenecid Acyl Beta-D-Glucuronide; Prontosil; Prontosil Glucuronide; Propranolol; Propranolol Glucuronide; Paroxetine Mi; Paroxetine Mii; Paroxetine Mii Glucuronide; Paroxetine Mi Glucuronide; Putrescine; pitavastatin; pitavastatin-glucuronide; pravastatin; pravastatin glucuronide; Ubiquinone-8; R406; Lactam N-Glucuronide Of R406; R529; Glucuronide R529; Regorafenib; Repaglinide; Repaglinide Acyl-Beta-D-Glucuronide; D-ribose; Riboflavin; SKF 104557 (N-Despropyl Ropinirole); SKF 104557 Carbamyl Glucuronide; SKF 96990; SKF 96990 Glucuronide; Hydroxy Ropinirole; SKF 89124 Glucuronide; rosuvastatin; rosuvastatin-glucuronide; Salicin; Sb-611855 (Intermediate Of M3); Sb_Y (Intermediate Of M4); D-glucitol; SCH 488128; SCH 57871; SCH 57871 Glucuronide; D-serine; L-serine; Nw 1689 (N-Dealkylated Safinamide); Nw 1689 Acyl Glucuronide; Sulfathiazole; Sulfathiazole Glucuronide; Siroheme; simvastatin-acyl-glucuronide; 2-Sulfamoylacetylphenol; 2-Sulfamoylacetylphenol Glucuronide; simvastatin dihydroxy acid form; SN-38; SN38 glucuronide; sulfate; Spermidine; Sulfinpyrazone; Sulfinpyrazone Glucuronide; Sulfinpyrazone Sulfone; Sulfinpyrazone Sulfone Glucuronide; Sitagliptin; Sitagliptin M3 (Ether Glucuronide Conjugate Of A Hydroxylated Derivative); Sitagliptin M4 (N-Carbomyl Glucuronide Conjugate); Stachyose; Succinate; Sucrose; N-(2-Methyl-3-Chlorophenyl)-Anthranilic Acid; Taurine; taurocholate; taurochenodeoxycholate; Troglitazone; Troglitazone Glucuronide; Thiamin; L-threonine; thiomethyl-sulphoxide-conjugate-acetaminophen; Tolfenamic Acid; Tolfenamic Acid 1A; Tolfenamic Acid 1B; Tolfenamic Acid 1X; Tolfenamic Acid 2; Tolfenamic Acid 2A; Tolfenamic Acid 3; Tolfenamic Acid 4; N-(2-Hydroxymethyl-3-Chlorophenyl)-Anthranilic Acid; N-(2-Hydroxymethyl-3-Chloro-4-Hydroxyphenyl)-Anthranilic Acid; N-(2-Formyl-3-Chlorophenyl) Anthranilic Acid; N-(2-Methyl-3- Chloro-4-Hydroxyphenyl)-Anthranilic Acid; Tolfenamic Acid M4A; N-(2-Methyl-3-Chloro-5-Hydroxyphenyl)-Anthranilic Acid; Tolfenamic Acid M5A; Tolfenamic Acid M5B; N-(2-Carboxy-3-Chlorophenyl)-Anthranilic Acid; N-(2-Methyl-3-Chloro-4-Metoxyphenyl)-Anthranilic Acid; Telmisartan; Telmisartan Glucuronide.

Boundary reactions, extracellular space, both ways: thiomethyl-conjugate-acetaminophen; Tolcapone; Tolcapone N-Acetyl Amino Metabolite; Tolcapone N-Acetyl Amino Glucuronide; Tolcapone Amine Derivative; Tolcapone Amine Glucuronide; Tolcapone 3-Beta-D-Glucuronide; Tempol 1-O-Glucuronide And 4-O-Glucoside; Tempol 4-O-Glucoside; Tempol 4-O-Glucuronide; Tempol Hydroxylamine; Trehalose; L-tryptophan; thiomethyl-sulphoxide-acetaminophen-glucuronide; Tyramine; L-tyrosine; uracil; L-valine; Xanthine; aldehydo-D-xylose; Zinc.